Cardiolipin Biosynthesis CL(i-15:0/i-16:0/18:2(9Z,11Z)/21:0) (PW604187)

Organism: Bos taurus
Category: Metabolic
Propagated by homology from PW465358

Summary
Cardiolipin (CL) is an important component of the inner mitochondrial membrane where it constitutes about 20% of the total lipid composition. It is essential for the optimal function of numerous enzymes that are involved in mitochondrial energy metabolism (Wikipedia). Cardiolipin biosynthesis occurs mainly in the mitochondria, but there also exists an alternative synthesis route for CDP-diacylglycerol that takes place in the endoplasmic reticulum. This second route may supplement this pathway. All membrane-localized enzymes are coloured dark green in the image. First, dihydroxyacetone phosphate (or glycerone phosphate) from glycolysis is used by the cytosolic enzyme glycerol-3-phosphate dehydrogenase [NAD(+)] to synthesize sn-glycerol 3-phosphate. Second, the mitochondrial outer membrane enzyme glycerol-3-phosphate acyltransferase esterifies an acyl-group to the sn-1 position of sn-glycerol 3-phosphate to form 1-acyl-sn-glycerol 3-phosphate (lysophosphatidic acid or LPA). Third, the enzyme 1-acyl-sn-glycerol-3-phosphate acyltransferase converts LPA into phosphatidic acid (PA or 1,2-diacyl-sn-glycerol 3-phosphate) by esterifying an acyl-group to the sn-2 position of the glycerol backbone. PA is then transferred to the inner mitochondrial membrane to continue cardiolipin synthesis. Fourth, magnesium-dependent phosphatidate cytidylyltransferase catalyzes the conversion of PA into CDP-diacylglycerol. Fifth, CDP-diacylglycerol--glycerol-3-phosphate 3-phosphatidyltransferase synthesizes phosphatidylglycerophosphate (PGP). Sixth, phosphatidylglycerophosphatase and protein-tyrosine phosphatase dephosphorylates PGP to form phosphatidylglycerol (PG). Last, cardiolipin synthase catalyzes the synthesis of cardiolipin by transferring a phosphatidyl group from a second CDP-diacylglycerol to PG. It requires a divalent metal cation cofactor.

Proteins
Glycerol-3-phosphate dehydrogenase [NAD(+)], cytoplasmic (GPD1, Q5EA88); Glycerol-3-phosphate dehydrogenase [NAD(+)], cytoplasmic (GPD1, Q2HJE6); Phosphatidate cytidylyltransferase 2 (CDS2, A0JNC1); CDP-diacylglycerol--glycerol-3-phosphate 3-phosphatidyltransferase, mitochondrial (PGS1, Q2KJ28); Glycerol-3-phosphate acyltransferase; 1-Acyl-sn-glycerol-3-phosphate acyltransferase epsilon; Phosphatidylglycerophosphatase and protein-tyrosine phosphatase 1; Cardiolipin synthase

Genes in the diagram
GPAM, AGPAT4, PTPMT1, CRLS1

Metabolites
CDP-DG(i-15:0/i-16:0); Coenzyme A; Cytidine monophosphate; Cytidine triphosphate; Dihydroxyacetone phosphate; Glycerol 3-phosphate; Hydrogen Ion; Isohexadecanoyl-CoA; Isopentadecanoyl-CoA; LysoPA(i-15:0/0:0); NAD; NADH; PG(16:0/16:0); Phosphate; Pyrophosphate; Water

Reactions among these elements
1. Dihydroxyacetone phosphate + NADH => Glycerol 3-phosphate + NAD; enzyme: Glycerol-3-phosphate dehydrogenase [NAD(+)], cytoplasmic (GPD1)
2. Isopentadecanoyl-CoA + Glycerol 3-phosphate => Coenzyme A + LysoPA(i-15:0/0:0); enzyme: Glycerol-3-phosphate acyltransferase